# Cardiolipin Biosynthesis CL(10:0/i-14:0/i-16:0/i-18:0) (SMP0181303, PW182995)

Organism: Homo sapiens
Category: Metabolic

## Reactions among these elements
1. Dihydroxyacetone phosphate + NADH => Glycerol 3-phosphate + NAD; enzyme: Glycerol-3-phosphate dehydrogenase [NAD(+)], cytoplasmic (GPD1)
2. Decanoyl-CoA + Glycerol 3-phosphate => Coenzyme A + LysoPA(10:0/0:0); enzyme: Glycerol-3-phosphate acyltransferase (GPAM), glycerol-3-phosphate acyltransferase
3. LysoPA(10:0/0:0) + Isotetradecanoyl-CoA => Coenzyme A + PA(10:0/i-14:0); enzyme: 1-Acyl-sn-glycerol-3-phosphate acyltransferase epsilon

## Proteins
Glycerol-3-phosphate dehydrogenase [NAD(+)], cytoplasmic (GPD1, P21695); 1-Acyl-sn-glycerol-3-phosphate acyltransferase epsilon (AGPAT5, Q9NUQ2); Phosphatidate cytidylyltransferase 2 (CDS2, O95674); CDP-diacylglycerol--glycerol-3-phosphate 3-phosphatidyltransferase, mitochondrial (PGS1, Q32NB8); Phosphatidylglycerophosphatase and protein-tyrosine phosphatase 1 (PTPMT1, Q8WUK0); Cardiolipin synthase (CRLS1, Q9UJA2); Glycerol-3-phosphate acyltransferase

## Genes in the diagram
GPAM

## Metabolites
CDP-DG(i-16:0/i-18:0); Coenzyme A; Cytidine monophosphate; Cytidine triphosphate; Decanoyl-CoA; Dihydroxyacetone phosphate; Glycerol 3-phosphate; Hydrogen Ion; Isotetradecanoyl-CoA; LysoPA(10:0/0:0); NAD; NADH; PA(10:0/i-14:0); PG(16:0/16:0); Phosphate; Pyrophosphate; Water

## Description
Cardiolipin (CL) is an important component of the inner mitochondrial membrane where it constitutes about 20% of the total lipid composition. It is essential for the optimal function of numerous enzymes that are involved in mitochondrial energy metabolism (Wikipedia). Cardiolipin biosynthesis occurs mainly in the mitochondria, but there also exists an alternative synthesis route for CDP-diacylglycerol that takes place in the endoplasmic reticulum. This second route may supplement this pathway. All membrane-localized enzymes are coloured dark green in the image. First, dihydroxyacetone phosphate (or glycerone phosphate) from glycolysis is used by the cytosolic enzyme glycerol-3-phosphate dehydrogenase [NAD(+)] to synthesize sn-glycerol 3-phosphate. Second, the mitochondrial outer membrane enzyme glycerol-3-phosphate acyltransferase esterifies an acyl-group to the sn-1 position of sn-glycerol 3-phosphate to form 1-acyl-sn-glycerol 3-phosphate (lysophosphatidic acid or LPA). Third, the enzyme 1-acyl-sn-glycerol-3-phosphate acyltransferase converts LPA into phosphatidic acid (PA or 1,2-diacyl-sn-glycerol 3-phosphate) by esterifying an acyl-group to the sn-2 position of the glycerol backbone. PA is then transferred to the inner mitochondrial membrane to continue cardiolipin synthesis. Fourth, magnesium-dependent phosphatidate cytidylyltransferase catalyzes the conversion of PA into CDP-diacylglycerol. Fifth, CDP-diacylglycerol--glycerol-3-phosphate 3-phosphatidyltransferase synthesizes phosphatidylglycerophosphate (PGP). Sixth, phosphatidylglycerophosphatase and protein-tyrosine phosphatase dephosphorylates PGP to form phosphatidylglycerol (PG). Last, cardiolipin synthase catalyzes the synthesis of cardiolipin by transferring a phosphatidyl group from a second CDP-diacylglycerol to PG. It requires a divalent metal cation cofactor.

## References
PMID 16678169, PMID 21173190, PMID 22409430, PMID 18238778, PMID 16460752, PMID 24549054, PMID 7772607, PMID 14702039, PMID 17974005